One subsystem of AGORA2 Clostridium clostridioforme 90A3, a genome-scale metabolic model of Clostridium clostridioforme 90A3, version 2.01: 13 reactions and 21 genes.

1. 4-amino-5-hydroxymethyl-2-methylpyrimidine synthetase
   5-amino-1-(5-phospho-D-ribosyl)imidazole + H2O -> 4-Amino-5-hydroxymethyl-2-methylpyrimidine + glycolaldehyde + 0.5 O2 + phosphate  (cytosol)
   Genes: HMPREF1088_RS24625
   MetaNetX MNXR80464

2. hydroxymethylpyrimidine kinase (ATP), EC 2.7.1.49
   4-Amino-5-hydroxymethyl-2-methylpyrimidine + ATP -> 4-Amino-2-methyl-5-phosphomethylpyrimidine + ADP + H+  (cytosol)
   Genes: HMPREF1088_RS01260
   MetaNetX MNXR2985

3. phosphomethylpyrimidine kinase, EC 2.7.4.7
   4-Amino-2-methyl-5-phosphomethylpyrimidine + ATP -> 2-Methyl-4-amino-5-hydroxymethylpyrimidine diphosphate + ADP  (cytosol)
   Genes: 999404.4.283_18.peg
   MetaNetX MNXR69768

4. thiamine-phosphate diphosphorylase, EC 2.5.1.3
   2-Methyl-4-amino-5-hydroxymethylpyrimidine diphosphate + 4-Methyl-5-(2-phosphoethyl)-thiazole + H+ -> Diphosphate + Thiamin monophosphate  (cytosol)
   Genes: HMPREF1088_RS04755
   MetaNetX MNXR55960

5. Thiamine-phosphate diphosphorylase
   2-Methyl-4-amino-5-hydroxymethylpyrimidine diphosphate + 4-Methyl-5-[2-(phosphonooxy)ethyl]-1,3-thiazole-2-carboxylate + 2 H+ <-> CO2 + Diphosphate + Thiamin monophosphate  (cytosol)
   Genes: 999404.4.1058_5.peg

6. 4-amino-2-methyl-5-phosphomethylpyrimidine synthetase
   5-amino-1-(5-phospho-D-ribosyl)imidazole + H2O + NAD+ -> 4-Amino-2-methyl-5-phosphomethylpyrimidine + 2 Formate + 3 H+ + NADH  (cytosol)
   MetaNetX MNXR68362

7. 4-amino-2-methyl-5-phosphomethylpyrimidine synthetase
   5-amino-1-(5-phospho-D-ribosyl)imidazole + S-Adenosyl-L-methionine -> 4-Amino-2-methyl-5-phosphomethylpyrimidine + carbon monoxide + 5-Deoxyadenosine + Formate + 2 H+ + L-methionine  (cytosol)
   Genes: 999404.4.5286_16.peg

8. tRNA uracil 4-sulfurtransferase
   Adenylyl-[ThiS protein] + S-sulfanylcysteine-[IscS protein] + NADPH <-> AMP + HS-[IscS protein] + NADP+ + Thiocarboxy-[ThiS protein]  (cytosol)
   Genes: 999404.4.320_21.peg

9. Thiamine-Triphosphatase, EC 3.6.1.28
   H2O + thiamine(1+) triphosphate(4-) -> H+ + phosphate + Thiamine diphosphate  (cytosol)
   Genes: WP_002583533.1
   KEGG R00618; MetaNetX MNXR104825

10. thiazole phosphate synthesis
   ATP + L-cysteine + 1-deoxy-D-xylulose 5-phosphate + L-tyrosine -> 4-Hydroxy-benzyl alcohol + 4-Methyl-5-(2-phosphoethyl)-thiazole + L-alanine + AMP + CO2 + H2O + H+ + Diphosphate  (cytosol)
   Genes: unknown genes and (HMPREF1088_RS01435 or HMPREF1088_RS14575 or HMPREF1088_RS06275 or HMPREF1088_RS10885 or WP_002584565.1 or WP_002586218.1)
   MetaNetX MNXR69971

11. Thiamin Pyrophosphokinase (Ec 2.7.6.2)
   ATP + Thiamin -> AMP + H+ + Thiamine diphosphate  (cytosol)
   Genes: HMPREF1088_RS12980
   KEGG R00619; MetaNetX MNXR104886

12. thiaminase, EC 3.5.99.2
   H2O + Thiamin -> 4-Amino-5-hydroxymethyl-2-methylpyrimidine + 4-Methyl-5-(2-hydroxyethyl)-thiazole + H+  (cytosol)
   Genes: HMPREF1088_RS05555 or HMPREF1088_RS05960 or WP_002584502.1 or WP_002585420.1
   MetaNetX MNXR5106

13. hydroxyethylthiazole kinase, EC 2.7.1.50
   4-Methyl-5-(2-hydroxyethyl)-thiazole + ATP -> 4-Methyl-5-(2-phosphoethyl)-thiazole + ADP + H+  (cytosol)
   Genes: HMPREF1088_RS04760 or WP_002585579.1
   MetaNetX MNXR2946

Genes: HMPREF1088_RS24625, 999404.4.5286_16.peg, HMPREF1088_RS04760, WP_002585579.1, HMPREF1088_RS01260, 999404.4.283_18.peg, 999404.4.320_21.peg, WP_002583533.1, HMPREF1088_RS01435, HMPREF1088_RS14575, HMPREF1088_RS06275, HMPREF1088_RS10885, WP_002584565.1, WP_002586218.1, HMPREF1088_RS12980, HMPREF1088_RS05555, HMPREF1088_RS05960, WP_002584502.1, WP_002585420.1, HMPREF1088_RS04755, 999404.4.1058_5.peg

Subsystem: Thiamine metabolism